One subsystem of SRR9274822.asm1 (Gibbons-Lab/2021_microbiome_course_data), a genome-scale metabolic model of an organism or community that the file does not name: 3 reactions and 2 genes.
The model file names no subsystems; reactions are grouped by the subsystem or pathway that their identifiers have in BiGG, VMH, KEGG or MetaCyc, so a group may be only a fragment of its pathway.

1. 3-Aminopropanoate 2-oxoglutarate aminotransferase
   2-Oxoglutarate + Beta-Alanine <=> L-Glutamate + Malonate semialdehyde  (cytosol)
   Genes: k141_9_14

2. MSADC
   H+ + Malonate semialdehyde <=> Acetaldehyde + CO2  (cytosol)

3. Aspartate 4-decarboxylase, EC 4.1.1.12
   L-Aspartate + H+ => L-Alanine + CO2  (cytosol)
   Genes: k141_61_17
   Rhea 12621, 12622; KEGG R00397; MetaNetX MNXR96078

Subsystem: Alanine, aspartate and glutamate metabolism